Lysine biosynthesis in an organism or community that the file does not name
Subsystem of SRR9222461.asm1 (Gibbons-Lab/2021_microbiome_course_data), a genome-scale metabolic model of an organism or community that the file does not name. It holds 4 reactions and 4 genes.
The model file names no subsystems; reactions are grouped by the subsystem or pathway that their identifiers have in BiGG, VMH, KEGG or MetaCyc, so a group may be only a fragment of its pathway.

1. Dihydrodipicolinate reductase (NADH) reversible (DHDPRx_r), EC 1.3.1.26
   2,3-Dihydrodipicolinate + H+ + NADH → NAD+ + 2,3,4,5-Tetrahydrodipicolinate  (cytosol)
   Genes: k141_121_115
   MetaNetX MNXR134417

2. L-2,3,4,5-tetrahydrodipicolinate N2-acetyltransferase (THPAT), EC 2.3.1.-, 2.3.1.89
   Acetyl-CoA + H2O + 2,3,4,5-Tetrahydrodipicolinate ⇌ CoA + N-Acetyl-L-2-amino-6-oxopimelate  (cytosol)
   Genes: k141_77_5
   Rhea 13085, 13086; KEGG R04364; MetaNetX MNXR95864

3. E N-acetyl-L,L-diaminopimelate aminotransferase (ADAPAT), EC 2.6.1.-
   L-Glutamate + N-Acetyl-L-2-amino-6-oxopimelate ⇌ 2-Oxoglutarate + N6-Acetyl-LL-2,6-diaminoheptanedioate  (cytosol)
   Genes: k141_59_86
   Rhea 25315, 25316; KEGG R04467; MetaNetX MNXR95434

4. N-acetyl-L,L-diaminopimelate deacetylase (DAPDA), EC 3.5.1.47
   H2O + N6-Acetyl-LL-2,6-diaminoheptanedioate ⇌ LL-2,6-Diaminoheptanedioate + Acetate  (cytosol)
   Genes: k141_24_40
   Rhea 20405, 20406; KEGG R02733; MetaNetX MNXR97140